# Dioxin degradation - Mycobacterium tuberculosis 7199-99
KEGG pathway mtub00621
Organism: Mycobacterium tuberculosis 7199-99 (Prokaryotes > Bacteria > Actinomycetota > Mycobacterium)
Projected from a reference pathway through KEGG orthologs, so not all of it need apply to this organism.
Only part of this genome's gene assignments is listed here.
Class: Metabolism > Xenobiotics biodegradation and metabolism

[Reactions]
2-Hydroxy-2,4-pentadienoate => 4-Hydroxy-2-oxopentanoate. 2-Hydroxy-2,4-pentadienoate + H2O <=> 4-Hydroxy-2-oxopentanoate (R02601, EC 4.2.1.80). Catalysed by 2-keto-4-pentenoate hydratase: hasE (MT7199_3598).
4-Hydroxy-2-oxopentanoate => Pyruvate + Acetaldehyde. Acetaldehyde + Pyruvate <=> 4-Hydroxy-2-oxopentanoate (R00750, EC 4.1.3.39). Catalysed by 4-hydroxy 2-oxovalerate aldolase: MT7199_3532, hsaF (MT7199_3596).
Acetaldehyde => Acetyl-CoA. Acetaldehyde + CoA + NAD+ <=> Acetyl-CoA + NADH + H+ (R00228, EC 1.2.1.10). Catalysed by acetaldehyde dehydrogenase: hsaG (MT7199_3597).
